Vitamin B6 metabolism in Hoylesella enoeca
Subsystem of 76123.5 (emmamglass/PATHGENN), a genome-scale metabolic model of Hoylesella enoeca. It holds 3 reactions and 2 genes.
The model file names no subsystems; reactions are grouped by the subsystem or pathway that their identifiers have in BiGG, VMH, KEGG or MetaCyc, so a group may be only a fragment of its pathway.
Identifiers like peo:AS203_06865 are KEGG genes, often of other species, which seem to stand in for this genome's matching genes.

reaction | equation | compartment | EC | gene rule | PMID
O-Phospho-4-hydroxy-L-threonine:2-oxoglutarate aminotransferase | 4-(Phosphonooxy)-threonine + 2-Oxoglutarate ⇌ 2-Oxo-3-hydroxy-4-phosphobutanoate + L-Glutamate | cytosol | 2.6.1.52 | peo:AS203_06865 | -
NAD-dependent threonine 4-phosphate dehydrogenase | NAD + 4-(Phosphonooxy)-threonine ⇌ 2-Amino-3-oxo-4-phosphonooxybutyrate + NADH + H+ | cytosol | 1.1.1.262 | peo:AS203_07715 | -
rxn05116 | H+ + 2-Amino-3-oxo-4-phosphonooxybutyrate → 3-Amino-2-oxopropyl phosphate + CO2 | cytosol | - | peo:AS203_07715 | -